# Cardiolipin Biosynthesis CL(18:2(9Z,11Z)/16:1(9Z)/18:2(9Z,11Z)/16:0) (SMP0216464, PW218157)

Organism: Homo sapiens
Category: Metabolite Pathway / Metabolic

## Description
Cardiolipin (CL) is an important component of the inner mitochondrial membrane where it constitutes about 20% of the total lipid composition. It is essential for the optimal function of numerous enzymes that are involved in mitochondrial energy metabolism (Wikipedia). Cardiolipin biosynthesis occurs mainly in the mitochondria, but there also exists an alternative synthesis route for CDP-diacylglycerol that takes place in the endoplasmic reticulum. This second route may supplement this pathway. All membrane-localized enzymes are coloured dark green in the image. First, dihydroxyacetone phosphate (or glycerone phosphate) from glycolysis is used by the cytosolic enzyme glycerol-3-phosphate dehydrogenase [NAD(+)] to synthesize sn-glycerol 3-phosphate. Second, the mitochondrial outer membrane enzyme glycerol-3-phosphate acyltransferase esterifies an acyl-group to the sn-1 position of sn-glycerol 3-phosphate to form 1-acyl-sn-glycerol 3-phosphate (lysophosphatidic acid or LPA). Third, the enzyme 1-acyl-sn-glycerol-3-phosphate acyltransferase converts LPA into phosphatidic acid (PA or 1,2-diacyl-sn-glycerol 3-phosphate) by esterifying an acyl-group to the sn-2 position of the glycerol backbone. PA is then transferred to the inner mitochondrial membrane to continue cardiolipin synthesis. Fourth, magnesium-dependent phosphatidate cytidylyltransferase catalyzes the conversion of PA into CDP-diacylglycerol. Fifth, CDP-diacylglycerol--glycerol-3-phosphate 3-phosphatidyltransferase synthesizes phosphatidylglycerophosphate (PGP). Sixth, phosphatidylglycerophosphatase and protein-tyrosine phosphatase dephosphorylates PGP to form phosphatidylglycerol (PG). Last, cardiolipin synthase catalyzes the synthesis of cardiolipin by transferring a phosphatidyl group from a second CDP-diacylglycerol to PG. It requires a divalent metal cation cofactor.

## Reactions among these elements
1. Dihydroxyacetone phosphate + NADH => Glycerol 3-phosphate + NAD; enzyme: Glycerol-3-phosphate dehydrogenase [NAD(+)], cytoplasmic (GPD1)

## Proteins
Glycerol-3-phosphate dehydrogenase [NAD(+)], cytoplasmic (GPD1, P21695); 1-Acyl-sn-glycerol-3-phosphate acyltransferase epsilon (AGPAT5, Q9NUQ2); Phosphatidate cytidylyltransferase 2 (CDS2, O95674); CDP-diacylglycerol--glycerol-3-phosphate 3-phosphatidyltransferase, mitochondrial (PGS1, Q32NB8); Phosphatidylglycerophosphatase and protein-tyrosine phosphatase 1 (PTPMT1, Q8WUK0); Cardiolipin synthase (CRLS1, Q9UJA2); Glycerol-3-phosphate acyltransferase

## Genes in the diagram
GPAM

## Metabolites
(9Z,11Z)-Octadecadienoyl-CoA; Coenzyme A; Cytidine monophosphate; Cytidine triphosphate; Dihydroxyacetone phosphate; Glycerol 3-phosphate; Hydrogen Ion; NAD; NADH; Palmitoleyl-CoA; PG(16:0/16:0); Phosphate; Pyrophosphate; Water

## References
PMID 16678169, PMID 21173190, PMID 22409430, PMID 16460752, PMID 24549054, PMID 7772607, PMID 14702039, PMID 17974005